One subsystem of GCA_000742135.1 (dienerlab/2026_strain_course), a genome-scale metabolic model of an organism or community that the file does not name: 7 reactions and 4 genes.

- Methylisocitrate ⇌ Pyruvate + Succinate in the cytosol. (2S,3R)-3-hydroxybutane-1,2,3-tricarboxylate pyruvate-lyase (succinate-forming) (EC 4.1.3.30), encoded by KN046818_1_339.
- 2-Methylcitrate ⇌ Pyruvate + Succinate in the cytosol. methyisocitrate lyase, mitochondrial (EC 4.1.3.30), encoded by KN046818_1_339.
- ATP + CoA + Propionate → PPi + H+ + AMP + Propionyl-CoA in the cytosol. Propanoate:CoA ligase (AMP-forming) (EC 6.2.1.17), encoded by KN046818_1_262.
- H2O + Oxaloacetate + Propionyl-CoA → H+ + CoA + 2-Methylcitrate in the cytosol. propanoyl-CoA:oxaloacetate C-propanoyltransferase (thioester-hydrolysing, 1-carboxyethyl-forming) (EC 2.3.3.5), no gene assigned.
- ATP + Propionate → PPi + Propionyladenylate in the cytosol. ATP:propanoate adenylyltransferase (EC 6.2.1.17), encoded by KN046818_1_262.
- CoA + Propionyladenylate → H+ + AMP + Propionyl-CoA in the cytosol. Propionyladenylate:CoA propionyltransferase (EC 6.2.1.17), encoded by KN046818_1_262.
- Methylisocitrate ⇌ H2O + cis-2-Methylaconitate in the cytosol. (2S,3R)-3-Hydroxybutane-1,2,3-tricarboxylate hydro-lyase (EC 4.2.1.99), encoded by KN046818_1_1794 or KN046818_1_581.

Subsystem: 2-methylcitrate cycle II